Path2Models BMID000000141675: Novobiocin biosynthesis
Organism: Streptomyces sp. SirexAA-E
2 reactions and 4 genes.
The model assigns no subsystems; reactions are grouped by the KEGG pathway of their KEGG reaction, so a group may be only a fragment of its pathway. Arrows are two-way because the pipeline did not curate directions.

- 2-oxoglutarate + L-tyrosine zwitterion ⇌ 3-(4-hydroxyphenyl)pyruvate + L-glutamate in the intracellular. L-tyrosine:2-oxoglutarate aminotransferase (EC 2.6.1.1, 2.6.1.5, 2.6.1.57, 2.6.1.9), encoded by SACTE_1480 or SACTE_3365.
- prephenate + NAD(+) ⇌ NADH(2-) + CO(2) + 3-(4-hydroxyphenyl)pyruvate in the intracellular. Prephenate:NAD+ oxidoreductase(decarboxylating) (EC 1.3.1.12, 1.3.1.43, 1.3.1.52), encoded by SACTE_1189 or MetaCyc_GHMW_1201_MONOMER.

Genes: SACTE_1480, SACTE_3365, SACTE_1189, MetaCyc_GHMW_1201_MONOMER